# Glycolysis (SMP0500504)

Organism: Bacteroides sp. 1_1_14
Category: Metabolite Pathway / Metabolic
Propagated by homology from SMP0290558

## Description
Glycolysis is a metabolic pathway consisting of ten reactions that convert glucose to pyruvate, releasing energy to form ATP and NADH. It occurs in two phases: the chemical priming phase and the energy-yielding phase. In the priming phase, D-glucose, which can be imported or derived from galactose metabolism, is phosphorylated to glucose-6-phosphate by a hexokinase-like enzyme, using ATP. This is then converted to fructose-6-phosphate, which is further phosphorylated to fructose-1,6-bisphosphate by 6-phosphofructokinase, also using ATP. Aldolase then splits fructose-1,6-bisphosphate into dihydroxyacetone phosphate and glyceraldehyde-3-phosphate, which can interconvert via triosephosphate isomerase. In the energy-yielding phase, glyceraldehyde-3-phosphate is converted to 1,3-bisphosphoglycerate by glyceraldehyde-3-phosphate dehydrogenase, producing NADH in the process. ATP is generated when 1,3-bisphosphoglycerate is converted to 3-phosphoglycerate. Further steps involve the conversion of 3-phosphoglycerate to 2-phosphoglycerate by phosphoglycerate mutase, followed by conversion to phosphoenolpyruvate by enolase. Finally, pyruvate kinase converts phosphoenolpyruvate to pyruvate, producing ATP in the process. Pyruvate then participates in further metabolic pathways, including pyruvate metabolism, tyrosine metabolism, and the synthesis of pantothenate and CoA.